1318743.3 (emmamglass/ProbioticsAndWomensHealth): Fructose and mannose metabolism
Organism: Bartonella ancashensis
4 reactions and 4 genes.
The model file names no subsystems; reactions are grouped by the subsystem or pathway that their identifiers have in BiGG, VMH, KEGG or MetaCyc, so a group may be only a fragment of its pathway.
Gene identifiers with a prefix, such as dat:HRM2_08670, appear to be sequence matches in KEGG and can belong to other species.

1. Protein-N(pai)-phosphohistidine:sugar N(pai)-phosphotransferase, EC 2.7.1.69
   D-Mannitol + Protein N-pros-phosphohistidine <-> Protein histidine + 1-O-phosphonato-D-mannitol  (cytosol)
   Genes: dat:HRM2_08670

2. Protein-N(pai)-phosphohistidine:sugar N(pai)-phosphotransferase, EC 2.7.1.69
   D-Fructose + Protein N-pros-phosphohistidine <-> D-fructose-1-phosphate + Protein histidine  (cytosol)
   Genes: mro:MROS_0370

3. D-Fructose 1-phosphate D-glyceraldehyde-3-phosphate-lyase, EC 4.1.2.13
   D-fructose-1-phosphate <-> D-Glyceraldehyde + Glycerone-phosphate  (cytosol)
   Genes: banc:PU02_0321

4. D-Allose-6-Phosphate Aldose-Ketose-Isomerase, EC 5.3.1.-
   D-Allose 6-phosphate <-> Allulose 6-phosphate  (cytosol)
   Genes: pcay:FRD00_24375

Genes: banc:PU02_0321, dat:HRM2_08670, mro:MROS_0370, pcay:FRD00_24375